Fructose and mannose metabolism in Gardnerella vaginalis
Subsystem of 2702.452 (emmamglass/bacterialvaginosis_interactions), a genome-scale metabolic model of Gardnerella vaginalis. It holds 7 reactions and 8 genes.
The model file names no subsystems; reactions are grouped by the subsystem or pathway that their identifiers have in BiGG, VMH, KEGG or MetaCyc, so a group may be only a fragment of its pathway.
Identifiers like gvh:HMPREF9231_0350 are KEGG genes, often of other species, which seem to stand in for this genome's matching genes.

1. ATP:D-fructose 6-phosphotransferase, EC 2.7.1.1, 2.7.1.4
   D-Fructose + ATP ⇌ 6-O-phosphonato-beta-D-fructofuranose + ADP + H+  (cytosol)
   Genes: gvh:HMPREF9231_0350

2. Mannose-1-Phosphate Guanylyltransferase, EC 2.7.7.13
   D-Mannose1-phosphate + GTP → GDP-mannose + PPi  (cytosol)
   Genes: ful:C4N20_04100

3. L-fucose:NAD+ 1-oxidoreductase, EC 1.1.1.122
   L-Fucose + NAD ⇌ L-Fucono-1,5-lactone + NADH + H+  (cytosol)
   Genes: gvg:HMPREF0421_20694

4. L-Fuculose-1-Phosphate Lactaldehyde-Lyase, EC 4.1.2.17
   L-Fuculose1-phosphate ⇌ Glycerone-phosphate + L-Lactaldehyde  (cytosol)
   Genes: rpne:NCTC8284_00979

5. D-Fructose 1-phosphate D-glyceraldehyde-3-phosphate-lyase, EC 4.1.2.13
   D-fructose-1-phosphate ⇌ D-Glyceraldehyde + Glycerone-phosphate  (cytosol)
   Genes: gvg:HMPREF0421_20056

6. D-Mannose 6-phosphate 1,6-phosphomutase, EC 5.4.2.8
   D-Mannose1-phosphate ⇌ D-mannose-6-phosphate  (cytosol)
   Genes: actz:CWT12_07370 or bbag:E1O_12680

7. L-Fuconate hydro-lyase, EC 4.2.1.68
   L-Fuconate → 2-Dehydro-3-deoxy-L-fuconate + H2O  (cytosol)
   Genes: gvg:HMPREF0421_20695